# Biosynthesis of amino acids - Spiroplasma citri
KEGG pathway sck01230
Organism: Spiroplasma citri (Prokaryotes > Bacteria > Mycoplasmatota > Spiroplasma)
Projected from a reference pathway through KEGG orthologs, so not all of it need apply to this organism.
Class: Pathway map

[Glycolysis, core module involving three-carbon compounds (module M00002, complete in this genome)]
1) Glycerone phosphate <=> D-Glyceraldehyde 3-phosphate. D-Glyceraldehyde 3-phosphate <=> Glycerone phosphate (R01015, EC 5.3.1.1). Catalysed by triosephosphate isomerase (TIM): tpiA (SCITRI_00236).
2) D-Glyceraldehyde 3-phosphate <=> 3-Phospho-D-glyceroyl phosphate. D-Glyceraldehyde 3-phosphate + Orthophosphate + NAD+ <=> 3-Phospho-D-glyceroyl phosphate + NADH + H+ (R01061, EC 1.2.1.12). Catalysed by glyceraldehyde 3-phosphate dehydrogenase (phosphorylating): gapA (SCITRI_00250).
3) 3-Phospho-D-glyceroyl phosphate <=> 3-Phospho-D-glycerate. ATP + 3-Phospho-D-glycerate <=> ADP + 3-Phospho-D-glyceroyl phosphate (R01512, EC 2.7.2.3). Catalysed by phosphoglycerate kinase: SCITRI_00231.
4) 3-Phospho-D-glycerate <=> 2-Phospho-D-glycerate. 2-Phospho-D-glycerate <=> 3-Phospho-D-glycerate (R01518, EC 5.4.2.12). Catalysed by 2,3-bisphosphoglycerate-independent phosphoglycerate mutase: SCITRI_00430.
5) 2-Phospho-D-glycerate <=> Phosphoenolpyruvate. 2-Phospho-D-glycerate <=> Phosphoenolpyruvate + H2O (R00658, EC 4.2.1.11). Catalysed by enolase 1/2/3: SCITRI_001536.
6) Phosphoenolpyruvate => Pyruvate. ATP + Pyruvate <=> ADP + Phosphoenolpyruvate (R00200, EC 2.7.1.40). Catalysed by pyruvate kinase: SCITRI_001127.

[Pentose phosphate pathway, non-oxidative phase, fructose-6P => ribose-5P (module M00007, partly present)]
1) D-Fructose 6-phosphate + D-Glyceraldehyde 3-phosphate <=> D-Erythrose 4-phosphate + D-Xylulose 5-phosphate (R01067, EC 2.2.1.1). Catalysed by transketolase: tkt (SCITRI_001990), SCITRI_001991, SCITRI_00599, tkt (SCITRI_00867).
2) D-Erythrose 4-phosphate + D-Fructose 6-phosphate <=> Sedoheptulose 7-phosphate + D-Glyceraldehyde 3-phosphate. Reaction R08575. No gene is listed for this step.
3) Sedoheptulose 7-phosphate + D-Glyceraldehyde 3-phosphate <=> D-Ribose 5-phosphate + D-Xylulose 5-phosphate (R01641, EC 2.2.1.1). Catalysed by transketolase: tkt, SCITRI_001991, SCITRI_00599.
4) D-Xylulose 5-phosphate <=> D-Ribulose 5-phosphate. D-Ribulose 5-phosphate <=> D-Xylulose 5-phosphate (R01529, EC 5.1.3.1). Catalysed by ribulose-phosphate 3-epimerase: SCITRI_001571.
5) D-Ribulose 5-phosphate <=> D-Ribose 5-phosphate. D-Ribose 5-phosphate <=> D-Ribulose 5-phosphate (R01056, EC 5.3.1.6). Catalysed by ribose 5-phosphate isomerase B: SCITRI_00206.

[Formaldehyde assimilation, ribulose monophosphate pathway (module M00345, partly present)]
1) D-Ribulose 5-phosphate + Formaldehyde <=> D-arabino-Hex-3-ulose 6-phosphate. Reaction R05338. No gene is listed for this step.
2) D-arabino-Hex-3-ulose 6-phosphate <=> D-Fructose 6-phosphate. Reaction R05339. No gene is listed for this step.
3) D-Fructose 6-phosphate <=> D-Fructose 1,6-bisphosphate. ATP + D-Fructose 6-phosphate <=> ADP + D-Fructose 1,6-bisphosphate (R00756, EC 2.7.1.11). Catalysed by 6-phosphofructokinase 1: SCITRI_001128.
4) D-Fructose 1,6-bisphosphate <=> D-Glyceraldehyde 3-phosphate. D-Fructose 1,6-bisphosphate <=> Glycerone phosphate + D-Glyceraldehyde 3-phosphate (R01068, EC 4.1.2.13). Catalysed by fructose-bisphosphate aldolase, class II: fbaA2 (SCITRI_001904).

[Further reactions]
- L-Threonine => 2-Oxobutanoate. L-Threonine <=> 2-Oxobutanoate + Ammonia (R00996, EC 4.3.1.19). Catalysed by threonine dehydratase: SCITRI_00647.
- L-Methionine => S-Adenosyl-L-methionine. Orthophosphate + Diphosphate + S-Adenosyl-L-methionine <=> ATP + L-Methionine + H2O (R00177, EC 2.5.1.6). Catalysed by S-adenosylmethionine synthetase: metK (SCITRI_00168).
- S-Adenosyl-L-homocysteine => S-Ribosyl-L-homocysteine. S-Adenosyl-L-homocysteine + H2O <=> S-Ribosyl-L-homocysteine + Adenine (R00194, EC 3.2.2.9). Catalysed by adenosylhomocysteine nucleosidase: pfs (SCITRI_001021).
- Carbamoyl phosphate + L-Ornithine => L-Citrulline. Carbamoyl phosphate + L-Ornithine <=> Orthophosphate + L-Citrulline (R01398, EC 2.1.3.3). Catalysed by ornithine carbamoyltransferase: arcB (SCITRI_00305).
- D-Ribose 5-phosphate => 5-Phospho-alpha-D-ribose 1-diphosphate. ATP + D-Ribose 5-phosphate <=> AMP + 5-Phospho-alpha-D-ribose 1-diphosphate (R01049, EC 2.7.6.1). Catalysed by ribose-phosphate pyrophosphokinase: SCITRI_00210.
- L-Aspartate => L-Asparagine. ATP + L-Aspartate + Ammonia <=> AMP + Diphosphate + L-Asparagine (R00483, EC 6.3.1.1). Catalysed by aspartate--ammonia ligase: asnA (SCITRI_0018).
- Glycine <=> L-Serine. 5,10-Methylenetetrahydrofolate + Glycine + H2O <=> Tetrahydrofolate + L-Serine (R00945, EC 2.1.2.1). Catalysed by glycine hydroxymethyltransferase: glyA (SCITRI_001840).
- L-Serine => Pyruvate. L-Serine <=> Pyruvate + Ammonia (R00220, EC 4.3.1.19). Catalysed by threonine dehydratase: SCITRI_00647.

[Modules complete in this genome]
- Glycolysis, core module involving three-carbon compounds (M00002)
- PRPP biosynthesis, ribose-5P => PRPP (M00005)
